Clostridium difficile R20291 (csbl/Jenior_CdifficileGENRE_2021): Polycyclic aromatic hydrocarbon degradation
Organism: Clostridioides difficile R20291
3 reactions and 2 genes.
The model file names no subsystems; reactions are grouped by the subsystem or pathway that their identifiers have in BiGG, VMH, KEGG or MetaCyc, so a group may be only a fragment of its pathway.

reaction | equation | compartment | EC | gene rule | PMID
rxn03921_c: aldehyde dehydrogenase [EC:1.2.1.-] | H2O + NAD + 1-Hydroxy-2-naphthaldehyde <-> NADH + 2 H+ + 1-Hydroxy-2-naphthoate | cytosol | 1.2.1.- | 645463.3.peg.3276 | -
rxn07609_c: 2-hydroxy-6-oxo-6-(2-carboxyphenyl)-hexa-2,4-dienoate hydrolase | H2O + 2-Hydroxy-6-oxo-6-(2-carboxyphenyl)-hexa-2,4-dienoate <-> H+ + Oxopent-4-enoate + Phthalate | cytosol | 3.7.1.- | 645463.3.peg.3444 | -
rxn03915_c: 2-formylbenzoate:NAD+ oxidoreductase | H2O + NAD + o-Formylbenzoic acid <-> NADH + 2 H+ + Phthalate | cytosol | 1.2.1.78 | 645463.3.peg.3276 | -